# Cardiolipin Biosynthesis CL(i-12:0/i-18:0/i-18:0/24:0) (SMP0462296, PW481135)

Organism: Homo sapiens
Category: Metabolite Pathway / Metabolic

## Description
Cardiolipin (CL) is an important component of the inner mitochondrial membrane where it constitutes about 20% of the total lipid composition. It is essential for the optimal function of numerous enzymes that are involved in mitochondrial energy metabolism (Wikipedia). Cardiolipin biosynthesis occurs mainly in the mitochondria, but there also exists an alternative synthesis route for CDP-diacylglycerol that takes place in the endoplasmic reticulum. This second route may supplement this pathway. All membrane-localized enzymes are coloured dark green in the image. First, dihydroxyacetone phosphate (or glycerone phosphate) from glycolysis is used by the cytosolic enzyme glycerol-3-phosphate dehydrogenase [NAD(+)] to synthesize sn-glycerol 3-phosphate. Second, the mitochondrial outer membrane enzyme glycerol-3-phosphate acyltransferase esterifies an acyl-group to the sn-1 position of sn-glycerol 3-phosphate to form 1-acyl-sn-glycerol 3-phosphate (lysophosphatidic acid or LPA). Third, the enzyme 1-acyl-sn-glycerol-3-phosphate acyltransferase converts LPA into phosphatidic acid (PA or 1,2-diacyl-sn-glycerol 3-phosphate) by esterifying an acyl-group to the sn-2 position of the glycerol backbone. PA is then transferred to the inner mitochondrial membrane to continue cardiolipin synthesis. Fourth, magnesium-dependent phosphatidate cytidylyltransferase catalyzes the conversion of PA into CDP-diacylglycerol. Fifth, CDP-diacylglycerol--glycerol-3-phosphate 3-phosphatidyltransferase synthesizes phosphatidylglycerophosphate (PGP). Sixth, phosphatidylglycerophosphatase and protein-tyrosine phosphatase dephosphorylates PGP to form phosphatidylglycerol (PG). Last, cardiolipin synthase catalyzes the synthesis of cardiolipin by transferring a phosphatidyl group from a second CDP-diacylglycerol to PG. It requires a divalent metal cation cofactor.

## Reactions among these elements
1. Dihydroxyacetone phosphate + NADH => Glycerol 3-phosphate + NAD; enzyme: Glycerol-3-phosphate dehydrogenase [NAD(+)], cytoplasmic (GPD1)
2. Isododecanoyl-CoA + Glycerol 3-phosphate => Coenzyme A + LysoPA(i-12:0/0:0); enzyme: Glycerol-3-phosphate acyltransferase (GPAM)
3. LysoPA(i-12:0/0:0) + Isooctadecanoyl-CoA => PA(i-12:0/i-18:0) + Coenzyme A; enzyme: 1-Acyl-sn-glycerol-3-phosphate acyltransferase epsilon (AGPAT5)
4. Cytidine triphosphate + PA(i-12:0/i-18:0) => Pyrophosphate + CDP-DG(i-12:0/i-18:0); enzyme: Phosphatidate cytidylyltransferase 2 (CDS2)
5. CDP-DG(i-12:0/i-18:0) + Glycerol 3-phosphate => PGP(i-12:0/i-18:0) + Cytidine monophosphate; enzyme: CDP-diacylglycerol--glycerol-3-phosphate 3-phosphatidyltransferase, mitochondrial (PGS1)

## Proteins
Glycerol-3-phosphate dehydrogenase [NAD(+)], cytoplasmic (GPD1, P21695); 1-Acyl-sn-glycerol-3-phosphate acyltransferase epsilon (AGPAT5, Q9NUQ2); Phosphatidate cytidylyltransferase 2 (CDS2, O95674); CDP-diacylglycerol--glycerol-3-phosphate 3-phosphatidyltransferase, mitochondrial (PGS1, Q32NB8); Phosphatidylglycerophosphatase and protein-tyrosine phosphatase 1 (PTPMT1, Q8WUK0); Cardiolipin synthase (CRLS1, Q9UJA2); Glycerol-3-phosphate acyltransferase

## Genes in the diagram
GPAM

## Metabolites
CDP-DG(i-12:0/i-18:0); Coenzyme A; Cytidine monophosphate; Cytidine triphosphate; Dihydroxyacetone phosphate; Glycerol 3-phosphate; Hydrogen Ion; Isododecanoyl-CoA; Isooctadecanoyl-CoA; LysoPA(i-12:0/0:0); NAD; NADH; PA(i-12:0/i-18:0); PG(16:0/16:0); PGP(i-12:0/i-18:0); Phosphate; Pyrophosphate; Water

## References
PMID 16678169, PMID 21173190, PMID 22409430, PMID 18238778, PMID 16460752, PMID 24549054, PMID 7772607, PMID 14702039, PMID 17974005